metaCycRxns (SysBioChalmers/RAVEN): 1,4-dimethylbenzene degradation to 4-methylbenzoate
Organism: an organism or community that the file does not name
3 reactions.

reaction | equation | compartment | EC | gene rule | PMID
RXN-8579: toluene monooxygenase (pWW0) | p-Xylene + O2 + 2 H+ + 2 Reduced-ferredoxins → 4-Tolylcarbinol + 2 Oxidized-ferredoxins + H2O | several | 1.14.15.26 | - | -
RXN-8581: 4-Methylbenzyl alcohol:NAD+ oxidoreductase | 4-Tolylcarbinol + NAD → p-Tolualdehyde + NADH + H+ | several | 1.1.1.90 | - | -
RXN-8582: Benzaldehyde dehydrogenase | p-Tolualdehyde + NAD + H2O → Toluate + NADH + 2 H+ | several | 1.2.1.28 | - | -